One subsystem of 259063.0 (lanl/friendlyNets), a genome-scale metabolic model of Anaerocolumna jejuensis: 33 reactions and 21 genes.
The model file names no subsystems; reactions are grouped by the subsystem or pathway that their identifiers have in BiGG, VMH, KEGG or MetaCyc, so a group may be only a fragment of its pathway.

1. ATP:cob(I)yrinic acid-a,c-diamide Cobeta-adenosyltransferase, EC 2.5.1.17
   Cob(I)yrinate diamide + ATP + H+ -> Triphosphate + Adenosyl cobyrinate diamide  (cytosol)
   Genes: SHK76792.1

2. adenosylcobyric acid synthase (glutamine-hydrolysing), EC 6.3.5.10
   4 H2O + 4 ATP + 4 L-Glutamine + Adenosyl cobyrinate diamide -> 4 ADP + 4 Phosphate + 4 L-Glutamate + 4 H+ + Adenosylcobyric acid  (cytosol)
   Genes: SHK45235.1

3. L-Glutamate:tRNA(Glu) ligase (AMP-forming), EC 6.1.1.17, 6.1.1.24
   tRNA-Glu + ATP + L-Glutamate -> L-Glutamyl-tRNA-Glu + PPi + AMP + H+  (cytosol)
   Genes: SHL67997.1 or SHL67997.1

4. adenosylcobyric acid:(R)-1-aminopropan-2-yl phosphate ligase, EC 6.3.1.10
   (R)-1-Aminopropan-2-yl phosphate + Adenosylcobyric acid + ATP -> Adenosyl cobinamide phosphate + ADP + Phosphate + H+  (cytosol)
   Genes: SHK45459.1

5. Adenosyl cobinamide phosphate guanyltransferase, EC 2.7.7.62
   GTP + Adenosyl cobinamide phosphate -> Adenosylcobinamide-GDP + PPi + H+  (cytosol)
   Genes: SHK45300.1

6. Adenosylcobalamin 5'-phosphate synthase, EC 2.7.8.26
   alpha-Ribazole + Adenosylcobinamide-GDP <-> Calomide + H+ + GMP  (cytosol)
   Genes: SHK45333.1

7. adenosylcobyric acid:(R)-1-aminopropan-2-ol ligase (ADP-forming), EC 6.3.1.10
   1-Aminopropan-2-ol + ATP + Adenosylcobyric acid -> ADP + Phosphate + H+ + Adenosyl cobinamide  (cytosol)
   Genes: SHK45459.1

8. Adenosyl cobinamide kinase, EC 2.7.1.156
   Adenosyl cobinamide + ATP -> ADP + H+ + Adenosyl cobinamide phosphate  (cytosol)
   Genes: SHK45300.1

9. rxn04413, EC 2.7.1.156
   GTP + Adenosyl cobinamide -> GDP + H+ + Adenosyl cobinamide phosphate  (cytosol)
   Genes: SHK45300.1

10. L-threonine-O-3-phosphate carboxy-lyase, EC 4.1.1.81
   L-Threonine phosphate + H+ -> CO2 + (R)-1-Aminopropan-2-yl phosphate  (cytosol)
   Genes: SHK45487.1

11. cob(I)alamin:NAD+ oxidoreductase, EC 1.16.1.4
   NAD + H+ + 2 Cbl <-> 2 Vitamin B12r + NADH  (cytosol)
   Genes: SHL30212.1

12. ATP:cobinamide Cobeta-adenosyltransferase, EC 2.5.1.17
   Cobinamide + ATP + H+ -> Triphosphate + Adenosyl cobinamide  (cytosol)
   Genes: SHK76792.1

13. ATP:cob(I)alamin Co-beta-adenosyltransferase, EC 2.5.1.17
   ATP + Cbl -> Calomide + Triphosphate  (cytosol)
   Genes: SHK76792.1

14. Nicotinate-nucleotide:dimethylbenzimidazole phospho-D-ribosyltransferase, EC 2.4.2.21
   Dimethylbenzimidazole + Nicotinate ribonucleotide <-> H+ + Niacin + alpha-Ribazole 5'-phosphate  (cytosol)
   Genes: SHK45266.1

15. alpha-ribazole 5-phosphate phosphatase, EC 3.1.3.73
   alpha-Ribazole 5'-phosphate + H2O -> alpha-Ribazole + Phosphate  (cytosol)
   Genes: SHK45428.1 or SHK22876.1 or SHJ85057.1

16. precorrin-3B C17-methyltransferase, EC 2.1.1.131
   Cobalt-precorrin 3 + S-Adenosyl-L-methionine <-> S-Adenosyl-homocysteine + Cobalt-precorrin 4  (cytosol)
   Genes: SHK45647.1

17. cobalt-precorrin-4 methyltransferase, EC 2.1.1.133
   S-Adenosyl-L-methionine + Cobalt-precorrin 4 <-> S-Adenosyl-homocysteine + Cobalt-precorrin 5 + H+  (cytosol)
   Genes: SHK45581.1

18. S-adenosyl-L-methionine:cobalt-precorrin-5B (C1)-methyltransferase, EC 2.1.1.195
   S-Adenosyl-L-methionine + Cobalt-precorrin 5B <-> Cobalt-precorrin 6 + S-Adenosyl-homocysteine + H+  (cytosol)
   Genes: SHK45551.1

19. rxn07588, EC 2.1.1.-, 2.1.1.132
   Cobalt-precorrin 6B + S-Adenosyl-L-methionine <-> S-Adenosyl-homocysteine + H+ + Cobalt-precorrin 7  (cytosol)
   Genes: SHK45682.1

20. S-adenosyl-L-methionine:cobalt-precorrin-7 C5-methyltransferase, EC 2.1.1.289
   S-Adenosyl-L-methionine + Cobalt-precorrin 7 <-> S-Adenosyl-homocysteine + H+ + Cobalt-precorrin 8  (cytosol)
   Genes: SHK45682.1

21. S-adenosyl-L-methionine:cobalt-factor-II C20-methyltransferase, EC 2.1.1.151
   S-Adenosyl-L-methionine + Cobalt-precorrin 2 <-> Cobalt-factor III + S-Adenosyl-homocysteine + H+  (cytosol)
   Genes: SHK45962.1

22. precorrin-8X methylmutase, EC 5.4.1.2, 5.4.99.60
   Cobalt-precorrin 8 + 2 H+ <-> Cobyrinate  (cytosol)
   Genes: SHK45521.1

23. cobyrinate:L-glutamine amido-ligase (ADP-forming), EC 6.3.5.11
   2 H2O + 2 ATP + 2 L-Glutamine + Cobyrinate -> Cob(II)yrinate diamide + 2 ADP + 2 Phosphate + 2 L-Glutamate + 2 H+  (cytosol)
   Genes: SHK45713.1

24. S-adenosyl-L-methionine:precorrin-7 C15-methyltransferase (C-12-decarboxylating), EC 2.1.1.196
   Cobalt-precorrin 7 + S-Adenosyl-L-methionine -> CO2 + S-Adenosyl-homocysteine + Cobalt-precorrin 8  (cytosol)
   Genes: SHK45682.1

25. precorrin-6A reductase, EC 1.3.1.54
   NADPH + H+ + Cobalt-precorrin 6 <-> NADP + Cobalt-precorrin 6B  (cytosol)
   Genes: SHK45682.1

26. cobalt-precorrin 5A acylhydrolase, EC 3.7.1.12
   H2O + Cobalt-precorrin 5 <-> Cobalt-precorrin 5B + Acetaldehyde  (cytosol)
   Genes: SHK45616.1

27. 5-aminolevulinate hydro-lyase (adding 5-aminolevulinate and cyclizing; porphobilinogen-forming), EC 4.2.1.24
   2 5-Aminolevulinate -> 2 H2O + H+ + Porphobilinogen  (cytosol)

28. porphobilinogen:(4-[2-carboxyethyl]-3-[carboxymethyl]pyrrol-2-yl)methyltransferase (hydrolysing), EC 2.5.1.61, 4.3.1.8
   4 Porphobilinogen + H2O -> Hydroxymethylbilane + 4 NH3  (cytosol)

29. Hydroxymethylbilane hydro-lyase(cyclizing), EC 4.2.1.75
   Hydroxymethylbilane -> UroporphyrinogenIII + H2O  (cytosol)

30. S-Adenosyl-L-methionine:uroporphyrin-III C-methyltransferase, EC 2.1.1.107
   2 S-Adenosyl-L-methionine + UroporphyrinogenIII -> 2 S-Adenosyl-homocysteine + H+ + Precorrin 2  (cytosol)

31. S-Adenosyl-L-methionine:uroporphyrin-III C-methyltransferase, EC 1.3.1.76
   Precorrin 2 + NAD -> NADH + 2 H+ + Sirohydrochlorin  (cytosol)

32. sirohydrochlorin cobalt-lyase, EC 4.99.1.3
   Co2+ + Sirohydrochlorin <-> Cobalt-precorrin 2 + 2 H+  (cytosol)
   Genes: SHK45851.1

33. S-Adenosyl-L-methionine:uroporphyrin-III C-methyltransferase, EC 4.99.1.4
   Sirohydrochlorin + Fe2+ -> 2 H+ + Siroheme  (cytosol)

Genes: SHK45581.1, SHK45459.1, SHK76792.1, SHL67997.1, SHK45487.1, SHK45300.1, SHK45235.1, SHK45521.1, SHL30212.1, SHK45616.1, SHK45851.1, SHK45551.1, SHK45428.1, SHK22876.1, SHJ85057.1, SHK45333.1, SHK45713.1, SHK45266.1, SHK45647.1, SHK45682.1, SHK45962.1

Subsystem: Porphyrin and chlorophyll metabolism